A KEGG organism pathway
Organism: Dermatophagoides farinae (American house dust mite) (Eukaryotes > Animals > other Arthropods > Chelicerates)
Derived from the reference map by orthology, which does not show that the pathway is active here.
Only part of this genome's gene assignments is listed here.

Reaction sequence 1:
(1) ADP => dADP. dADP + Thioredoxin disulfide + H2O <=> Thioredoxin + ADP (R02017, EC 1.17.4.1). Catalysed by ribonucleoside-diphosphate reductase subunit M1: 124489936, 124494830; ribonucleoside-diphosphate reductase subunit M2: RnrS (124495270).
(2) dADP <=> dATP. ATP + dADP <=> ADP + dATP (R01137, EC 2.7.4.6). Catalysed by nucleoside-diphosphate kinase: awd (124495545), 124499555, 124499819.
(3) New starting compound: GDP => dGDP. dGDP + Thioredoxin disulfide + H2O <=> GDP + Thioredoxin (R02019, EC 1.17.4.1). Catalysed by ribonucleoside-diphosphate reductase subunit M1: 124489936, 124494830; ribonucleoside-diphosphate reductase subunit M2: RnrS.
(4) dGDP <=> dGTP. ATP + dGDP <=> ADP + dGTP (R01857, EC 2.7.4.6). Catalysed by nucleoside-diphosphate kinase: awd, 124499555, 124499819.
(5) New starting compound: CDP => dCDP. dCDP + Thioredoxin disulfide + H2O <=> Thioredoxin + CDP (R02024, EC 1.17.4.1). Catalysed by ribonucleoside-diphosphate reductase subunit M1: 124489936, 124494830; ribonucleoside-diphosphate reductase subunit M2: RnrS.
(6) dCDP <=> dCTP. ATP + dCDP <=> ADP + dCTP (R02326, EC 2.7.4.6). Catalysed by nucleoside-diphosphate kinase: awd, 124499555, 124499819.
(7) New starting compound: UDP <=> dUDP. dUDP + Thioredoxin disulfide + H2O <=> Thioredoxin + UDP (R02018, EC 1.17.4.1). Catalysed by ribonucleoside-diphosphate reductase subunit M1: 124489936, 124494830; ribonucleoside-diphosphate reductase subunit M2: RnrS.
(8) dUDP <=> dUTP. ATP + dUDP <=> ADP + dUTP (R02331, EC 2.7.4.6). Catalysed by nucleoside-diphosphate kinase: awd, 124499555, 124499819.

Reaction sequence 2:
(1) UDP <=> dUDP. Reaction R02018 (124489936, 124494830, RnrS), as in step 7 of reaction sequence 1.
(2) dUDP <=> dUTP. Reaction R02331 (awd, 124499555, 124499819), as in step 8 of reaction sequence 1.
(3) dUTP => dUMP. dUTP + H2O <=> dUMP + Diphosphate (R02100, EC 3.6.1.23). Catalysed by dUTP diphosphatase: dUTPase (124500241).
(4) dUMP => dTMP. dUMP + 5,10-Methylenetetrahydrofolate <=> Dihydrofolate + dTMP (R02101, EC 2.1.1.45). Catalysed by thymidylate synthase: 124492653.
(5) dTMP => dTDP. ATP + dTMP <=> ADP + dTDP (R02094, EC 2.7.4.9). Catalysed by dTMP kinase: 124490110.
(6) dTDP <=> dTTP. ATP + dTDP <=> ADP + dTTP (R02093, EC 2.7.4.6). Catalysed by nucleoside-diphosphate kinase: awd, 124499555, 124499819.

Reaction sequence 3:
(1) IMP => N6-(1,2-Dicarboxyethyl)-AMP. GTP + IMP + L-Aspartate <=> GDP + Orthophosphate + N6-(1,2-Dicarboxyethyl)-AMP (R01135, EC 6.3.4.4). Catalysed by adenylosuccinate synthase: Adss (124499333).
(2) N6-(1,2-Dicarboxyethyl)-AMP => AMP. N6-(1,2-Dicarboxyethyl)-AMP <=> Fumarate + AMP (R01083, EC 4.3.2.2). Catalysed by adenylosuccinate lyase: Adsl (124499193).
(3) AMP <=> ADP. ATP + AMP <=> 2 ADP (R00127, EC 2.7.4.3). Catalysed by adenylate kinase: 124496972, 124499706. Alternatively: Nucleoside triphosphate + AMP <=> NDP + ADP (R00333, EC 2.7.4.10). Catalysed by nucleoside-triphosphate--adenylate kinase: 124494925.
(4) ADP <=> ATP. ATP + NDP <=> ADP + Nucleoside triphosphate (R00331, EC 2.7.4.6). Catalysed by nucleoside-diphosphate kinase: awd, 124499555, 124499819.

Reaction sequence 4:
(1) IMP => Xanthosine 5'-phosphate. IMP + NAD+ + H2O <=> Xanthosine 5'-phosphate + NADH + H+ (R01130, EC 1.1.1.205). Catalysed by IMP dehydrogenase: ras (124492691).
(2) Xanthosine 5'-phosphate => GMP. ATP + Xanthosine 5'-phosphate + Ammonia <=> AMP + Diphosphate + GMP (R01230, EC 6.3.5.2). Catalysed by GMP synthase (glutamine-hydrolysing): bur (124492218). Alternatively: ATP + Xanthosine 5'-phosphate + L-Glutamine + H2O <=> AMP + Diphosphate + GMP + L-Glutamate (R01231, EC 6.3.5.2). Catalysed by GMP synthase (glutamine-hydrolysing): bur.
(3) GMP <=> GDP. ATP + GMP <=> ADP + GDP (R00332, EC 2.7.4.8). Catalysed by guanylate kinase: 124490211, 124493630.
(4) GDP <=> GTP. ATP + GDP <=> ADP + GTP (R00330, EC 2.7.4.6). Catalysed by nucleoside-diphosphate kinase: awd, 124499555, 124499819.

Reaction sequence 5:
(1) UMP <=> UDP. ATP + UMP <=> ADP + UDP (R00158, EC 2.7.4.14). Catalysed by UMP-CMP kinase: 124495926.
(2) UDP <=> UTP. ATP + UDP <=> ADP + UTP (R00156, EC 2.7.4.6). Catalysed by nucleoside-diphosphate kinase: awd, 124499555, 124499819.
(3) UTP => CTP. ATP + UTP + Ammonia <=> ADP + Orthophosphate + CTP (R00571, EC 6.3.4.2). Catalysed by CTP synthase: Ctps (124491819). Alternatively: ATP + UTP + L-Glutamine + H2O <=> ADP + Orthophosphate + CTP + L-Glutamate (R00573, EC 6.3.4.2). Catalysed by CTP synthase: Ctps.
(4) CTP <=> CDP. ATP + CDP <=> ADP + CTP (R00570, EC 2.7.4.6). Catalysed by nucleoside-diphosphate kinase: awd, 124499555, 124499819.

Reaction sequence 6 (genes listed for only part of it):
(1) AMP => IMP. AMP + H2O <=> IMP + Ammonia (R00181, EC 3.5.4.6). Catalysed by AMP deaminase: AMPdeam (124495808).
(2) IMP => Inosine. IMP + H2O <=> Inosine + Orthophosphate (R01126, EC 3.1.3.5). Catalysed by 5'-nucleotidase: 124492442, 124500578; 5'-nucleotidase: 124495627.
(3) From the substrate of step 1: AMP => Adenosine. AMP + H2O <=> Adenosine + Orthophosphate (R00183, EC 3.1.3.5). Catalysed by 5'-nucleotidase: 124492442, 124500578; 5'-nucleotidase: 124495627.
(4) Adenosine => Inosine. Reaction R01560.
(5) Inosine <=> Hypoxanthine. Inosine + Orthophosphate <=> Hypoxanthine + alpha-D-Ribose 1-phosphate (R01863, EC 2.4.2.1). Catalysed by purine-nucleoside phosphorylase: 124498387.
(6) Hypoxanthine => Xanthine. Reaction R01768 or R01769.
(7) Xanthine => Urate. Reaction R02103 or R02107.

Reaction sequence 7 (genes listed for only part of it):
(1) GMP => Guanosine. GMP + H2O <=> Guanosine + Orthophosphate (R01227, EC 3.1.3.5). Catalysed by 5'-nucleotidase: 124492442, 124500578; 5'-nucleotidase: 124495627.
(2) Guanosine <=> Guanine. Guanosine + Orthophosphate <=> Guanine + alpha-D-Ribose 1-phosphate (R02147, EC 2.4.2.1). Catalysed by purine-nucleoside phosphorylase: 124498387.
(3) Guanine => Xanthine. Reaction R01676.
(4) Xanthine => Urate. Reaction R02103 or R02107.

Further reactions:
- ADP => AMP. ADP + H2O <=> AMP + Orthophosphate (R00122, EC 3.6.1.5). Catalysed by apyrase: 124489968.
- Adenine <=> AMP. AMP + Diphosphate <=> Adenine + 5-Phospho-alpha-D-ribose 1-diphosphate (R00190, EC 2.4.2.7). Catalysed by adenine phosphoribosyltransferase: Aprt (124491547).
- Hypoxanthine => IMP. IMP + Diphosphate <=> Hypoxanthine + 5-Phospho-alpha-D-ribose 1-diphosphate (R01132, EC 2.4.2.8). Catalysed by hypoxanthine phosphoribosyltransferase: 124497569.
- GDP => GMP. GDP + H2O <=> GMP + Orthophosphate (R00328, EC 3.6.1.5, 3.6.1.6). Catalysed by apyrase: 124489968; ectonucleoside triphosphate diphosphohydrolase 5/6: 124490474; soluble calcium-activated nucleotidase 1: 124494111.
- GMP => IMP. IMP + Ammonia + NADP+ <=> GMP + NADPH + H+ (R01134, EC 1.7.1.7). Catalysed by GMP reductase: 124491728.
- Deoxyguanosine => dGMP. ATP + Deoxyguanosine <=> ADP + dGMP (R01967, EC 2.7.1.113, 2.7.1.145). Catalysed by deoxycitidine/deoxyadenosine/deoxyguanosine kinase: 124498317; deoxynucleoside kinase: 124499059.
- dGMP => Deoxyguanosine. dGMP + H2O <=> Deoxyguanosine + Orthophosphate (R01968, EC 3.1.3.5, 3.1.3.89). Catalysed by 5'-nucleotidase: 124492442, 124500578; 5'-deoxynucleotidase: 124495934; 5'-nucleotidase: 124495627.
- Deoxyguanosine <=> Guanine. Deoxyguanosine + Orthophosphate <=> Guanine + 2-Deoxy-D-ribose 1-phosphate (R01969, EC 2.4.2.1). Catalysed by purine-nucleoside phosphorylase: 124498387.
- Guanine => GMP. GMP + Diphosphate <=> Guanine + 5-Phospho-alpha-D-ribose 1-diphosphate (R01229, EC 2.4.2.8). Catalysed by hypoxanthine phosphoribosyltransferase: 124497569.
- dGMP <=> dGDP. ATP + dGMP <=> ADP + dGDP (R02090, EC 2.7.4.8). Catalysed by guanylate kinase: 124490211, 124493630.
- CDP => CMP. CDP + H2O <=> CMP + Orthophosphate (R00514, EC 3.6.1.5). Catalysed by apyrase: 124489968.
- UMP => Uridine. UMP + H2O <=> Uridine + Orthophosphate (R00963, EC 3.1.3.5). Catalysed by 5'-nucleotidase: 124492442, 124500578; 5'-nucleotidase: 124495627.
- Uridine => UMP. ATP + Uridine <=> ADP + UMP (R00964, EC 2.7.1.48). Catalysed by uridine kinase: 124497662.
- Uridine => UMP. GTP + Uridine <=> GDP + UMP (R00968, EC 2.7.1.48). Catalysed by uridine kinase: 124497662.
- Uridine <=> Uracil. Uridine + Orthophosphate <=> Uracil + alpha-D-Ribose 1-phosphate (R01876, EC 2.4.2.3). Catalysed by uridine phosphorylase: 124496188.
- CMP => Cytidine. CMP + H2O <=> Cytidine + Orthophosphate (R00511, EC 3.1.3.5). Catalysed by 5'-nucleotidase: 124492442, 124500578; 5'-nucleotidase: 124495627.
- Cytidine => CMP. ATP + Cytidine <=> ADP + CMP (R00513, EC 2.7.1.48). Catalysed by uridine kinase: 124497662.
- CMP <=> CDP. ATP + CMP <=> ADP + CDP (R00512, EC 2.7.4.14). Catalysed by UMP-CMP kinase: 124495926.
- Cytidine => CMP. GTP + Cytidine <=> GDP + CMP (R00517, EC 2.7.1.48). Catalysed by uridine kinase: 124497662.
- Cytidine => Uridine. Cytidine + H2O <=> Uridine + Ammonia (R01878, EC 3.5.4.5). Catalysed by cytidine deaminase: 124492160.
- dCTP => dCMP. dCTP + H2O <=> dCMP + Diphosphate (R01668, EC 3.6.1.12). Catalysed by dCTP diphosphatase: 124492898, 124500233.
- dCMP => dUMP. dCMP + H2O <=> dUMP + Ammonia (R01663, EC 3.5.4.12). Catalysed by dCMP deaminase: 124498247.
- dUMP => dUDP. ATP + dUMP <=> ADP + dUDP (R02098, EC 2.7.4.9). Catalysed by dTMP kinase: 124490110.
- dUMP => Deoxyuridine. dUMP + H2O <=> Deoxyuridine + Orthophosphate (R02102, EC 3.1.3.5, 3.1.3.89). Catalysed by 5'-nucleotidase: 124492442, 124500578; 5'-deoxynucleotidase: 124495934; 5'-nucleotidase: 124495627.
- Deoxyuridine => dUMP. ATP + Deoxyuridine <=> ADP + dUMP (R02099, EC 2.7.1.145). Catalysed by deoxynucleoside kinase: 124499059.
- dCMP => Deoxycytidine. dCMP + H2O <=> Deoxycytidine + Orthophosphate (R01664, EC 3.1.3.5, 3.1.3.89). Catalysed by 5'-nucleotidase: 124492442, 124500578; 5'-deoxynucleotidase: 124495934; 5'-nucleotidase: 124495627.
- Deoxycytidine => dCMP. ATP + Deoxycytidine <=> ADP + dCMP (R01666, EC 2.7.1.145, 2.7.1.74). Catalysed by deoxycitidine/deoxyadenosine/deoxyguanosine kinase: 124498317; deoxynucleoside kinase: 124499059.
- dCMP <=> dCDP. ATP + dCMP <=> ADP + dCDP (R01665, EC 2.7.4.14). Catalysed by UMP-CMP kinase: 124495926.
- Deoxycytidine => Deoxyuridine. Deoxycytidine + H2O <=> Deoxyuridine + Ammonia (R02485, EC 3.5.4.5). Catalysed by cytidine deaminase: 124492160.
- dTMP => Thymidine. dTMP + H2O <=> Thymidine + Orthophosphate (R01569, EC 3.1.3.5, 3.1.3.89). Catalysed by 5'-nucleotidase: 124492442, 124500578; 5'-deoxynucleotidase: 124495934; 5'-nucleotidase: 124495627.
- Thymidine => dTMP. ATP + Thymidine <=> ADP + dTMP (R01567, EC 2.7.1.145). Catalysed by deoxynucleoside kinase: 124499059.
- dTDP => dTMP. dTDP + H2O <=> dTMP + Orthophosphate (R02092, EC 3.6.1.5). Catalysed by apyrase: 124489968.
- dTTP => dTDP. dTTP + H2O <=> dTDP + Orthophosphate (R02095, EC 3.6.1.5). Catalysed by apyrase: 124489968.
- Adenosine <=> AMP. ATP + Adenosine <=> ADP + AMP (R00185, EC 2.7.1.20). Catalysed by adenosine kinase: 124490906, 124496524, 124496525.
- Adenosine <=> Adenine. Adenosine + Orthophosphate <=> Adenine + alpha-D-Ribose 1-phosphate (R01561, EC 2.4.2.1). Catalysed by purine-nucleoside phosphorylase: 124498387.
- Xanthine => Xanthosine 5'-phosphate. Xanthosine 5'-phosphate + Diphosphate <=> Xanthine + 5-Phospho-alpha-D-ribose 1-diphosphate (R02142, EC 2.4.2.8). Catalysed by hypoxanthine phosphoribosyltransferase: 124497569.
- Xanthosine 5'-phosphate => Xanthosine. Xanthosine 5'-phosphate + H2O <=> Xanthosine + Orthophosphate (R02719, EC 3.1.3.5). Catalysed by 5'-nucleotidase: 124492442, 124500578; 5'-nucleotidase: 124495627.
- Xanthosine <=> Xanthine. Xanthosine + Orthophosphate <=> Xanthine + alpha-D-Ribose 1-phosphate (R02297, EC 2.4.2.1). Catalysed by purine-nucleoside phosphorylase: 124498387.
- ATP => ADP. ATP + H2O <=> ADP + Orthophosphate (R00086, EC 3.6.1.5). Catalysed by apyrase: 124489968.
- GTP => GDP. GTP + H2O <=> GDP + Orthophosphate (R00335, EC 3.6.1.5). Catalysed by apyrase: 124489968.
- UTP => UDP. UTP + H2O <=> UDP + Orthophosphate (R00159, EC 3.6.1.5). Catalysed by apyrase: 124489968.
- CTP => CDP. CTP + H2O <=> CDP + Orthophosphate (R00569, EC 3.6.1.5). Catalysed by apyrase: 124489968.
- XTP => Xanthosine 5'-phosphate. XTP + H2O <=> Xanthosine 5'-phosphate + Diphosphate (R02720, EC 3.6.1.66). Catalysed by XTP/dITP diphosphohydrolase: 124498232.
- dIDP <=> dITP. ATP + dIDP <=> ADP + dITP (R03530, EC 2.7.4.6). Catalysed by nucleoside-diphosphate kinase: awd, 124499555, 124499819.
- dITP => 2'-Deoxyinosine 5'-phosphate. dITP + H2O <=> 2'-Deoxyinosine 5'-phosphate + Diphosphate (R03531, EC 3.6.1.66). Catalysed by XTP/dITP diphosphohydrolase: 124498232.
- 2'-Deoxyinosine 5'-phosphate => Deoxyinosine. 2'-Deoxyinosine 5'-phosphate + H2O <=> Deoxyinosine + Orthophosphate (R12958, EC 3.1.3.5, 3.1.3.89). Catalysed by 5'-nucleotidase: 124492442, 124500578; 5'-deoxynucleotidase: 124495934; 5'-nucleotidase: 124495627.
- Deoxyinosine <=> Hypoxanthine. Deoxyinosine + Orthophosphate <=> Hypoxanthine + 2-Deoxy-D-ribose 1-phosphate (R02748, EC 2.4.2.1). Catalysed by purine-nucleoside phosphorylase: 124498387.
- ITP => IDP. ITP + H2O <=> IDP + Orthophosphate (R00719, EC 3.6.1.5). Catalysed by apyrase: 124489968.
- IDP <=> ITP. ATP + IDP <=> ADP + ITP (R00722, EC 2.7.4.6). Catalysed by nucleoside-diphosphate kinase: awd, 124499555, 124499819.
- IDP => IMP. IDP + H2O <=> IMP + Orthophosphate (R00961, EC 3.6.1.5, 3.6.1.6). Catalysed by apyrase: 124489968; ectonucleoside triphosphate diphosphohydrolase 5/6: 124490474; soluble calcium-activated nucleotidase 1: 124494111.
- dAMP <=> dADP. ATP + dAMP <=> ADP + dADP (R01547, EC 2.7.4.3). Catalysed by adenylate kinase: 124496972, 124499706.
- dAMP => Deoxyadenosine. dAMP + H2O <=> Deoxyadenosine + Orthophosphate (R02088, EC 3.1.3.5, 3.1.3.89). Catalysed by 5'-nucleotidase: 124492442, 124500578; 5'-deoxynucleotidase: 124495934; 5'-nucleotidase: 124495627.
- Deoxyadenosine => dAMP. ATP + Deoxyadenosine <=> ADP + dAMP (R02089, EC 2.7.1.145, 2.7.1.76). Catalysed by deoxycitidine/deoxyadenosine/deoxyguanosine kinase: 124498317; deoxynucleoside kinase: 124499059.
- Deoxyadenosine <=> Adenine. Deoxyadenosine + Orthophosphate <=> Adenine + 2-Deoxy-D-ribose 1-phosphate (R02557, EC 2.4.2.1). Catalysed by purine-nucleoside phosphorylase: 124498387.

This pathway is Nucleotide metabolism - Dermatophagoides farinae (American house dust mite).
KEGG pathway dfr01232
Class: Pathway map

Modules complete in this genome:
- Adenine ribonucleotide biosynthesis, IMP => ADP,ATP (M00049)
- Guanine ribonucleotide biosynthesis, IMP => GDP,GTP (M00050)
- Pyrimidine ribonucleotide biosynthesis, UMP => UDP/UTP,CDP/CTP (M00052)
- Deoxyribonucleotide biosynthesis, ADP/GDP/CDP/UDP => dATP/dGTP/dCTP/dUTP (M00053)
- Pyrimidine deoxyribonucleotide biosynthesis, UDP => dTTP (M00938)
